Glycine and Serine Metabolism in Klebsiella pneumoniae subsp. pneumoniae MGH 78578
Subsystem of K_pneumonieae_rBioNet (opencobra/cobratoolbox), a genome-scale metabolic model of Klebsiella pneumoniae subsp. pneumoniae MGH 78578. It holds 13 reactions and 12 genes.

- NADP+ + D-Serine <=> H+ + NADPH + 2-Aminomalonate semialdehyde in the cytosol. D-serine dehydrogenase, encoded by KPN_01590.
- NADP+ + L-Serine <=> H+ + NADPH + 2-Aminomalonate semialdehyde in the cytosol. L-serine dehydrogenase (EC 1.1.1.276), encoded by KPN_01590.
- ATP(4-) + (R)-Glycerate => H+ + ADP + D-Glycerate 2-phosphate in the cytosol. glycerate kinase (EC 2.7.1.165, 2.7.1.31), encoded by KPN_03536.
- H2O + O2 + N-Methyltryptophan => Hydrogen peroxide + L-Tryptophan + Formaldehyde in the cytosol. N-methyltryptophan oxidase (EC 1.5.3.2), encoded by KPN_01071.
- NAD+ + 3-Phospho-D-glycerate => H+ + NADH + 3-Phosphohydroxypyruvate in the cytosol. phosphoglycerate dehydrogenase (EC 1.1.1.95), encoded by KPN_03348.
- L-Glutamate + 3-Phosphohydroxypyruvate => 2-Oxoglutarate + O-Phospho-L-serine in the cytosol. phosphoserine transaminase (EC 2.6.1.52), encoded by KPN_00935.
- H2O + O-Phospho-L-serine => phosphate + L-Serine in the cytosol. phosphoserine phosphatase (L-serine) (EC 3.1.3.3), encoded by KPN_04843.
- L-Serine => pyruvate + Ammonium in the cytosol. L-serine deaminase (EC 4.3.1.15, 4.3.1.17, 4.3.1.19), encoded by KPN_03140 and KPN_02330.
- H2O + O-Phospho-L-serine => phosphate + L-Serine in the periplasm. phospho-L-serine phosphatase (periplasmic) (EC 3.1.3.3), encoded by KPN_04442.
- H2O + O2 + Sarcosine => Glycine + Hydrogen peroxide + Formaldehyde in the cytosol. sarcosine oxidase (EC 1.5.3.1), encoded by KPN_01071.
- Acetyl-CoA + Glycine <=> CoA + L-2-Amino-3-oxobutanoate in the cytosol. glycine C-acetyltransferase (EC 2.3.1.29, 2.3.1.37), encoded by KPN_03962.
- D-Serine => pyruvate + Ammonium in the cytosol. D-serine deaminase (EC 4.3.1.18), encoded by KPN_04081.
- NAD+ + L-Threonine => H+ + NADH + L-2-Amino-3-oxobutanoate in the cytosol. L-threonine dehydrogenase (EC 1.1.1.103), encoded by KPN_03961.

Genes: KPN_01590, KPN_03962, KPN_03536, KPN_01071, KPN_03348, KPN_00935, KPN_04843, KPN_04442, KPN_04081, KPN_03140, KPN_02330, KPN_03961